Pathway: Sulfur cycle - Polynucleobacter paneuropaeus
KEGG pathway poh01320
Organism: Polynucleobacter paneuropaeus (Prokaryotes > Bacteria > Betaproteobacteria > Polynucleobacter)
The steps and any description are KEGG's general ones. This genome's genes are matched to them by orthology.
Class: Pathway map

Sulfur is one of the six most common chemical elements CHNOPS that constitute living organisms. This map shows a biogeochemical cycle of sulfur compounds and how different microorganisms are responsible for chemical transformations under different environments including atmospheric, hydrospheric and lithospheric environments. Details of chemical reactions and responsible enzymes are shown in map00920 for Sulfur metabolism. Here chemical transformations are represented by KEGG modules, including sulfur reduction from elemental sulfur to hydrogen sulfide by sulfur-reducing bacteria and archaea, sulfide oxidation from hydrogen sulfide to elemental sulfur by sulfur-oxidizing phototrophs, sulfur oxidataion from thiosulfate to sulfate by sulfur-oxidizing chemotrophs, dissimilatory sulfate reduction by sulfate-reducing bacteria and archaea, and assimilatory sulfate reduction by both prokaryotes and eukaryotes excluding animals.

Reactions
* Sulfate => Adenylyl sulfate. ATP + Sulfate <=> Diphosphate + Adenylyl sulfate (R00529, EC 2.7.7.4). Catalysed by sulfate adenylyltransferase subunit 1: DPM16_02770; sulfate adenylyltransferase subunit 2: DPM16_02775.
* 3'-Phosphoadenylyl sulfate => Sulfite. Thioredoxin + 3'-Phosphoadenylyl sulfate <=> Thioredoxin disulfide + Sulfite + Adenosine 3',5'-bisphosphate (R02021, EC 1.8.4.8). Catalysed by phosphoadenosine phosphosulfate reductase: DPM16_02780.
* Sulfite => Hydrogen sulfide. Hydrogen sulfide + 3 NADP+ + 3 H2O <=> Sulfite + 3 NADPH + 3 H+ (R00858, EC 1.8.1.2). Catalysed by sulfite reductase (NADPH) hemoprotein beta-component: DPM16_01755.
* Thiosulfate => Sulfate. Thiosulfate + 5 H2O + 8 Ferricytochrome c <=> 2 Sulfate + 8 Ferrocytochrome c + 10 H+ (R10151). Catalysed by L-cysteine S-thiosulfotransferase: soxA (DPM16_03920), soxA (DPM16_05465); L-cysteine S-thiosulfotransferase: soxX (DPM16_03925), soxX (DPM16_05480); S-sulfosulfanyl-L-cysteine sulfohydrolase: soxB (DPM16_03930); sulfur-oxidizing protein SoxY: soxY (DPM16_03910), DPM16_05475; sulfur-oxidizing protein SoxZ: soxZ (DPM16_03915), DPM16_05470.
* Hydrogen sulfide => Sulfur. Hydrogen sulfide + 2 Ferricytochrome c <=> Sulfur + 2 Ferrocytochrome c + 2 H+ (R09499, EC 1.8.2.3). Catalysed by sulfide dehydrogenase [flavocytochrome c] flavoprotein chain: DPM16_05640; cytochrome subunit of sulfide dehydrogenase: DPM16_05635.

Modules complete in this genome
* Sulfur oxidation, SOX system, thiosulfate => sulfate (M00595)
* Sulfide oxidation, sulfide => sulfur (M00985)
